One subsystem of Path2Models BMID000000140693, a genome-scale metabolic model of Roseiflexus sp. (strain RS-1): 2 reactions and 4 genes.
The model assigns no subsystems; reactions are grouped by the KEGG pathway of their KEGG reaction, so a group may be only a fragment of its pathway. Arrows are two-way because the pipeline did not curate directions.

- H(+) + beta-D-glucose 6-phosphate(2-) + ADP ⇌ ATP + D-glucopyranose in the intracellular. ATP:D-glucose 6-phosphotransferase (EC 2.7.1.1, 2.7.1.2), encoded by RoseRS_0099 or RoseRS_2512 or RoseRS_3170.
- 2 H(+) + NADH(2-) + flavin mononucleotide ⇌ FMNH2 + NAD(+) in the intracellular. FMNH2:NAD+ oxidoreductase (EC 1.5.1.-, 1.5.1.29, 1.5.1.39, 1.5.1.41, 1.5.1.42), encoded by MetaCyc_GH5Z_2999_MONOMER.

Subsystem: Butirosin and neomycin biosynthesis